De Novo Triacylglycerol Biosynthesis TG(20:0/20:4(5Z,8Z,11Z,14Z)/20:5(5Z,8Z,11Z,14Z,17Z)) (SMP0076259, PW077275)

Organism: Bos taurus
Category: Metabolic

Summary
A triglyceride (TG, triacylglycerol, TAG, or triacylglyceride) is an ester derived from glycerol and three fatty acids. Triglycerides are the main constituents of body fat in humans and other animals, as well as vegetable fat. They are also present in the blood to enable the bidirectional transference of adipose fat and blood glucose from the liver, and are a major component of human skin oils (Wikipedia). De novo biosynthesis of triglycerides is also known as the phosphatidic acid pathway, and it is mainly associated with the liver and adipose tissue. All membrane-localized enzymes are coloured dark green in the image. First, dihydroxyacetone phosphate (or glycerone phosphate) from glycolysis is used by the cytosolic enzyme glycerol-3-phosphate dehydrogenase [NAD(+)] to synthesize sn-glycerol 3-phosphate. Second, the mitochondrial outer membrane enzyme glycerol-3-phosphate acyltransferase esterifies an acyl-group to the sn-1 position of sn-glycerol 3-phosphate to form 1-acyl-sn-glycerol 3-phosphate (lysophosphatidic acid or LPA). The next three steps are localized to the endoplasmic reticulum membrane. The enzyme 1-acyl-sn-glycerol-3-phosphate acyltransferase converts LPA into phosphatidic acid (1,2-diacyl-sn-glycerol 3-phosphate) by esterifying an acyl-group to the sn-2 position of the glycerol backbone. Next, magnesium-dependent phosphatidate phosphatase catalyzes the conversion of phosphatidic acid into diacylglycerol. Last, the enzyme diacylglycerol O-acyltransferase synthesizes triacylglycerol from diacylglycerol and a fatty acyl-CoA.

Proteins
Glycerol-3-phosphate dehydrogenase [NAD(+)], cytoplasmic (GPD1, Q5EA88); Dihydroxyacetone phosphate acyltransferase (GNPAT, A4IF87); Lipin 1 (LPIN1, E1BPE8); Diacylglycerol O-acyltransferase 1 (DGAT1, Q8MK44); 1-acyl-sn-glycerol-3-phosphate acyltransferase alpha (AGPAT1, Q95JH2)

Metabolites
Arachidonyl-CoA; Coenzyme A; DG(20:0/20:4(5Z,8Z,11Z,14Z)/0:0); Dihydroxyacetone phosphate; Eicosanoyl-CoA; Eicosapentaenoyl-CoA; Glycerol 3-phosphate; Hydrogen Ion; LPA(20:0/0:0); NAD; NADH; PA(20:0/20:4(5Z,8Z,11Z,14Z)); Phosphate; TG(20:0/20:4(5Z,8Z,11Z,14Z)/20:5(5Z,8Z,11Z,14Z,17Z)); Water

Steps
1. NADH + Dihydroxyacetone phosphate + Hydrogen Ion => NAD + Glycerol 3-phosphate; catalysed by Glycerol-3-phosphate dehydrogenase [NAD(+)], cytoplasmic (GPD1)
2. Eicosanoyl-CoA + Glycerol 3-phosphate => Coenzyme A + LPA(20:0/0:0); catalysed by Dihydroxyacetone phosphate acyltransferase (GNPAT)
3. Transport: LPA(20:0/0:0) [Mitochondrial Outer Membrane] => LPA(20:0/0:0) [Endoplasmic Reticulum Membrane]
4. LPA(20:0/0:0) + Arachidonyl-CoA => Coenzyme A + PA(20:0/20:4(5Z,8Z,11Z,14Z)); catalysed by 1-acyl-sn-glycerol-3-phosphate acyltransferase alpha (AGPAT1)
5. Water + PA(20:0/20:4(5Z,8Z,11Z,14Z)) => DG(20:0/20:4(5Z,8Z,11Z,14Z)/0:0) + Phosphate; catalysed by Lipin 1 (LPIN1)
6. Eicosapentaenoyl-CoA + DG(20:0/20:4(5Z,8Z,11Z,14Z)/0:0) => Coenzyme A + TG(20:0/20:4(5Z,8Z,11Z,14Z)/20:5(5Z,8Z,11Z,14Z,17Z)); catalysed by Diacylglycerol O-acyltransferase 1 (DGAT1)

Linked pathways
Glycolysis via Dihydroxyacetone phosphate